Cardiolipin Biosynthesis CL(18:1(11Z)/18:1(9Z)/22:5(7Z,10Z,13Z,16Z,19Z)/18:1(11Z)) (SMP0070551, PW071567)

Organism: Mus musculus
Category: Metabolite Pathway / Metabolic
Propagated by homology from SMP0028655

Description
Cardiolipin (CL) is an important component of the inner mitochondrial membrane where it constitutes about 20% of the total lipid composition. It is essential for the optimal function of numerous enzymes that are involved in mitochondrial energy metabolism (Wikipedia). Cardiolipin biosynthesis occurs mainly in the mitochondria, but there also exists an alternative synthesis route for CDP-diacylglycerol that takes place in the endoplasmic reticulum. This second route may supplement this pathway. All membrane-localized enzymes are coloured dark green in the image. First, dihydroxyacetone phosphate (or glycerone phosphate) from glycolysis is used by the cytosolic enzyme glycerol-3-phosphate dehydrogenase [NAD(+)] to synthesize sn-glycerol 3-phosphate. Second, the mitochondrial outer membrane enzyme glycerol-3-phosphate acyltransferase esterifies an acyl-group to the sn-1 position of sn-glycerol 3-phosphate to form 1-acyl-sn-glycerol 3-phosphate (lysophosphatidic acid or LPA). Third, the enzyme 1-acyl-sn-glycerol-3-phosphate acyltransferase converts LPA into phosphatidic acid (PA or 1,2-diacyl-sn-glycerol 3-phosphate) by esterifying an acyl-group to the sn-2 position of the glycerol backbone. PA is then transferred to the inner mitochondrial membrane to continue cardiolipin synthesis. Fourth, magnesium-dependent phosphatidate cytidylyltransferase catalyzes the conversion of PA into CDP-diacylglycerol. Fifth, CDP-diacylglycerol--glycerol-3-phosphate 3-phosphatidyltransferase synthesizes phosphatidylglycerophosphate (PGP). Sixth, phosphatidylglycerophosphatase and protein-tyrosine phosphatase dephosphorylates PGP to form phosphatidylglycerol (PG). Last, cardiolipin synthase catalyzes the synthesis of cardiolipin by transferring a phosphatidyl group from a second CDP-diacylglycerol to PG. It requires a divalent metal cation cofactor.

Proteins
Glycerol-3-phosphate acyltransferase 1, mitochondrial (Gpam, Q61586); Phosphatidylglycerophosphatase and protein-tyrosine phosphatase 1 (Ptpmt1, Q66GT5); CDP-diacylglycerol--glycerol-3-phosphate 3-phosphatidyltransferase, mitochondrial (Pgs1, Q8BHF7); Phosphatidate cytidylyltransferase 2 (Cds2, Q99L43); 1-acyl-sn-glycerol-3-phosphate acyltransferase epsilon (Agpat5, Q9D1E8); Cardiolipin synthase (CMP-forming) (Crls1, Q80ZM8); Glycerol-3-phosphate dehydrogenase [NAD(+)], cytoplasmic (Gpd1, P13707)

Metabolites
CDP-DG(18:1(11Z)/18:1(9Z)); CDP-DG(22:5(7Z,10Z,13Z,16Z,19Z)/18:1(11Z)); CL(18:1(11Z)/18:1(9Z)/22:5(7Z,10Z,13Z,16Z,19Z)/18:1(11Z)); Coenzyme A; Cytidine monophosphate; Cytidine triphosphate; Dihydroxyacetone phosphate; Glycerol 3-phosphate; Hydrogen Ion; LPA(18:1(11Z)/0:0); NAD; NADH; Oleoyl-CoA; PA(18:1(11Z)/18:1(9Z)); PG(18:1(11Z)/18:1(9Z)); PGP(18:1(11Z)/18:1(9Z)); Phosphate; Pyrophosphate; Water; cis-Vaccenoyl-CoA

Reactions
1. NADH + Dihydroxyacetone phosphate + Hydrogen Ion => NAD + Glycerol 3-phosphate; enzyme: Glycerol-3-phosphate dehydrogenase [NAD(+)], cytoplasmic (Gpd1)
2. Glycerol 3-phosphate + cis-Vaccenoyl-CoA => Coenzyme A + LPA(18:1(11Z)/0:0); enzyme: Glycerol-3-phosphate acyltransferase 1, mitochondrial (Gpam)
3. Oleoyl-CoA + LPA(18:1(11Z)/0:0) => Coenzyme A + PA(18:1(11Z)/18:1(9Z)); enzyme: 1-acyl-sn-glycerol-3-phosphate acyltransferase epsilon (Agpat5)
4. Transport: PA(18:1(11Z)/18:1(9Z)) [Mitochondrial Outer Membrane] => PA(18:1(11Z)/18:1(9Z)) [Mitochondrial Inner Membrane]
5. Cytidine triphosphate + PA(18:1(11Z)/18:1(9Z)) => CDP-DG(18:1(11Z)/18:1(9Z)) + Pyrophosphate; enzyme: Phosphatidate cytidylyltransferase 2 (Cds2); EC 2.7.7.41
6. CDP-DG(18:1(11Z)/18:1(9Z)) + Glycerol 3-phosphate => Cytidine monophosphate + PGP(18:1(11Z)/18:1(9Z)); enzyme: CDP-diacylglycerol--glycerol-3-phosphate 3-phosphatidyltransferase, mitochondrial (Pgs1); EC 2.7.8.5
7. PGP(18:1(11Z)/18:1(9Z)) + Water => PG(18:1(11Z)/18:1(9Z)) + Phosphate; enzyme: Phosphatidylglycerophosphatase and protein-tyrosine phosphatase 1 (Ptpmt1)
8. CDP-DG(22:5(7Z,10Z,13Z,16Z,19Z)/18:1(11Z)) + PG(18:1(11Z)/18:1(9Z)) => Cytidine monophosphate + CL(18:1(11Z)/18:1(9Z)/22:5(7Z,10Z,13Z,16Z,19Z)/18:1(11Z)); enzyme: Cardiolipin synthase (CMP-forming) (Crls1)

Linked pathways
Glycolysis via Dihydroxyacetone phosphate

References
PMID 22409430